One subsystem of Path2Models BMID000000140261, a genome-scale metabolic model of Syntrophomonas wolfei subsp. wolfei (strain DSM 2245B / Goettingen): 2 reactions and 11 genes.
The model assigns no subsystems; reactions are grouped by the KEGG pathway of their KEGG reaction, so a group may be only a fragment of its pathway. Arrows are two-way because the pipeline did not curate directions.

1. butanoyl-CoA:acetyl-CoA C-butanoyltransferase, EC 2.3.1.155, 2.3.1.16, 2.3.1.9
   CoA + 3-oxohexanoyl-CoA <=> acetyl-CoA(4-) + butanoyl-CoA  (intracellular)
   Genes: Swol_0308 or Swol_0675 or Swol_0789 or Swol_1486 or Swol_1934 or Swol_2051
   KEGG R01177

2. trans-Hex-2-enoyl-CoA reductase, EC 1.3.1.38, 1.3.1.8
   H(+) + NADPH + trans-hex-2-enoyl-CoA <=> NADP(+) + hexanoyl-CoA  (intracellular)
   Genes: Swol_0268 or Swol_0488 or Swol_0788 or Swol_1483 or Swol_1841
   KEGG R06985

Genes: Swol_0308, Swol_0675, Swol_0789, Swol_1486, Swol_1934, Swol_2051, Swol_0268, Swol_0488, Swol_0788, Swol_1483, Swol_1841

Subsystem: Fatty acid elongation